Pathway: Flagellar assembly - Pantoea sp. PSNIH2
KEGG pathway panp02040
Organism: Pantoea sp. PSNIH2 (Prokaryotes > Bacteria > Enterobacteria > Pantoea)
Projected from a reference pathway through KEGG orthologs, so not all of it need apply to this organism.
Class: Cellular Processes > Cell motility

[Genes]
- PSNIH2_05710: flagellar hook-basal body protein FliE [K02408]
- PSNIH2_05705: flagellar M-ring protein FliF [K02409]
- fliG (PSNIH2_05700): flagellar motor switch protein G [K02410]
- fliH (PSNIH2_05695): flagellar assembly protein H [K02411]
- fliI (PSNIH2_05690): ATP synthase [K02412; EC 7.4.2.8]
- fliJ (PSNIH2_05685): flagellar biosynthesis chaperone [K02413]
- PSNIH2_05680: hypothetical protein [K02414]
- fliL (PSNIH2_05675): flagellar basal body-associated protein FliL [K02415]
- fliM (PSNIH2_05670): flagellar motor switch protein FliM [K02416]
- fliN (PSNIH2_05665): flagellar motor switch protein FliN [K02417]
- PSNIH2_05660: flagellar assembly protein FliO [K02418]
- fliP (PSNIH2_05655): flagellar biosynthesis protein flip [K02419]
- fliQ (PSNIH2_05650): flagellar biosynthesis protein FliQ [K02420]
- fliR (PSNIH2_05645): flagellar biosynthesis protein FliR [K02421]
- PSNIH2_06205: flagellar protein flhE [K03516]
- PSNIH2_06200: flagellar biosynthesis protein FlhA [K02400]
- flhB (PSNIH2_06195): flagellar biosynthesis protein FlhB [K02401]
- PSNIH2_10370: flagellar basal body P-ring biosynthesis protein FlgA [K02386]
- PSNIH2_17750: hypothetical protein [K02386]
- PSNIH2_10365: flagellar biosynthesis protein FlgB [K02387]
- PSNIH2_17755: flagellar biosynthesis protein FlgB [K02387]
- flgC (PSNIH2_10360): flagellar basal body rod protein FlgC [K02388]
- flgC (PSNIH2_17760): flagellar basal body rod protein FlgC [K02388]
- flgD (PSNIH2_10355): flagellar basal body rod modification protein [K02389]
- PSNIH2_17765: flagellar basal body rod modification protein FlgD [K02389]
- flgE (PSNIH2_10350): flagellar hook protein FlgE [K02390]
- PSNIH2_17770: flagellar hook protein FlgE [K02390]
- flgF (PSNIH2_10345): flagellar basal body rod protein FlgF [K02391]
- flgF (PSNIH2_17775): flagellar basal body rod protein FlgF [K02391]
- flgG (PSNIH2_10340): flagellar basal body rod protein FlgG [K02392]
- flgG (PSNIH2_17780): flagellar basal body rod protein FlgG [K02392]
- flgH (PSNIH2_10335): flagellar basal body L-ring protein [K02393]
- PSNIH2_17785: hypothetical protein [K02393]
- flgI (PSNIH2_10330): flagellar basal body P-ring biosynthesis protein FlgA [K02394]
- flgI (PSNIH2_17790): flagellar basal body P-ring biosynthesis protein FlgA [K02394]
- flgJ (PSNIH2_10325): flagellar rod assembly protein FlgJ [K02395]
- flgK (PSNIH2_10320): flagellar hook protein FlgK [K02396]
- flgL (PSNIH2_10315): flagellar hook protein FlgL [K02397]
- PSNIH2_00430: flagellin [K02406]
- PSNIH2_05900: flagellin [K02406]
- PSNIH2_05905: flagellin [K02406]
- PSNIH2_05895: flagellar cap protein FliD [K02407]
- fliS (PSNIH2_05890): flagellar protein FliS [K02422]
- PSNIH2_05885: flagellar biosynthesis protein FliT [K02423]
- PSNIH2_06140: flagellar motor protein MotA [K02556]
- PSNIH2_06145: flagellar motor protein MotB [K02557]
- PSNIH2_10375: hypothetical protein [K02398]
- PSNIH2_17745: hypothetical protein [K02398]
- PSNIH2_10380: flagellar biosynthesis protein FlgN [K02399]
- PSNIH2_17740: hypothetical protein [K02399]
- PSNIH2_05955: cystine transporter subunit [K02424]
- PSNIH2_05945: flagellar biosynthesis protein FliZ [K02425]
- PSNIH2_01140: RNA polymerase sigma factor RpoD [K03086]
- PSNIH2_06130: transcriptional regulator [K02403]
- PSNIH2_06135: transcriptional regulator [K02402]
- PSNIH2_20555: regulator [K02402]
- PSNIH2_15995: RNA polymerase factor sigma-54 [K03092]
- fliA (PSNIH2_05940): flagellar biosynthesis sigma factor [K02405]
